# Cardiolipin Biosynthesis CL(i-12:0/i-16:0/i-17:0/22:0) (SMP0442800)

Organism: Homo sapiens
Category: Metabolite Pathway / Metabolic

## Summary
Cardiolipin (CL) is an important component of the inner mitochondrial membrane where it constitutes about 20% of the total lipid composition. It is essential for the optimal function of numerous enzymes that are involved in mitochondrial energy metabolism (Wikipedia). Cardiolipin biosynthesis occurs mainly in the mitochondria, but there also exists an alternative synthesis route for CDP-diacylglycerol that takes place in the endoplasmic reticulum. This second route may supplement this pathway. All membrane-localized enzymes are coloured dark green in the image. First, dihydroxyacetone phosphate (or glycerone phosphate) from glycolysis is used by the cytosolic enzyme glycerol-3-phosphate dehydrogenase [NAD(+)] to synthesize sn-glycerol 3-phosphate. Second, the mitochondrial outer membrane enzyme glycerol-3-phosphate acyltransferase esterifies an acyl-group to the sn-1 position of sn-glycerol 3-phosphate to form 1-acyl-sn-glycerol 3-phosphate (lysophosphatidic acid or LPA). Third, the enzyme 1-acyl-sn-glycerol-3-phosphate acyltransferase converts LPA into phosphatidic acid (PA or 1,2-diacyl-sn-glycerol 3-phosphate) by esterifying an acyl-group to the sn-2 position of the glycerol backbone. PA is then transferred to the inner mitochondrial membrane to continue cardiolipin synthesis. Fourth, magnesium-dependent phosphatidate cytidylyltransferase catalyzes the conversion of PA into CDP-diacylglycerol. Fifth, CDP-diacylglycerol--glycerol-3-phosphate 3-phosphatidyltransferase synthesizes phosphatidylglycerophosphate (PGP). Sixth, phosphatidylglycerophosphatase and protein-tyrosine phosphatase dephosphorylates PGP to form phosphatidylglycerol (PG). Last, cardiolipin synthase catalyzes the synthesis of cardiolipin by transferring a phosphatidyl group from a second CDP-diacylglycerol to PG. It requires a divalent metal cation cofactor.

## References
PMID 16678169, PMID 21173190, PMID 22409430, PMID 16460752, PMID 24549054, PMID 7772607, PMID 14702039, PMID 17974005